One subsystem of AGORA2 Klebsiella pneumoniae subsp pneumoniae KPNIH6, a genome-scale metabolic model of Klebsiella pneumoniae subsp pneumoniae KPNIH6, version 2.01: 5 reactions and 7 genes.
Reactions are grouped by the subsystem they have in other AGORA2 strains.

- CMP-N-acetyl-beta-neuraminate(2-) + ganglioside GM1 <-> CMP + GD1b + H+ in the cytoplasm. GD1b synthase, encoded by KPNIH6_RS22485 or WP_004151341.1.
- N-Acetyl-D-galactosaminyl-1,4-beta-N-acetylneuraminyl-2,3-alpha-D- galactosyl-1,4-beta-D-glucosylceramide + CMP-N-acetyl-beta-neuraminate(2-) <-> CMP + GD2 + H+ in the cytoplasm. GD2 synthase, encoded by WP_004151341.1 or KPNIH6_RS22485.
- CMP-N-acetyl-beta-neuraminate(2-) + GT1a <-> CMP + GQ1 + H+ in the cytoplasm. GQ1 synthase, encoded by KPNIH6_RS22485 or WP_004151341.1.
- CMP-N-acetyl-beta-neuraminate(2-) + N-acetylneuraminosyl-D-galactosyl-N-acetyl-D-galactosaminyl-(N-acetylneuraminosyl)-D-galactosyl-D-glucosylceramide dianion <-> CMP + GT1b + H+ in the cytoplasm. GT1b synthase, encoded by KPNIH6_RS22485 or WP_004151341.1.
- GT1b + H2O -> N-acetylneuraminate + GD1b in the cytoplasm. Sialidase, Cytosol (Neu2), encoded by WP_002912825.1 or WP_004151964.1 or KPNIH6_RS14770 or KPNIH6_RS15290 or KPNIH6_RS19170.

Subsystem: O-glycan degradation